Styrene degradation - Legionella pneumophila subsp. pneumophila Thunder Bay
KEGG pathway lpm00643
Organism: Legionella pneumophila subsp. pneumophila Thunder Bay (Prokaryotes > Bacteria > other Gammaproteobacteria > Legionella)
Genes are placed on KEGG's reference pathway by orthology. The organism may not use every step.
Class: Metabolism > Xenobiotics biodegradation and metabolism

## Reactions
  Homogentisate => 4-Maleylacetoacetate. Homogentisate + Oxygen <=> 4-Maleylacetoacetate (R02519, EC 1.13.11.5). Catalysed by homogentisate 1,2-dioxygenase: LP6_1267.
  4-Maleylacetoacetate <=> 4-Fumarylacetoacetate (R03181, EC 5.2.1.2). Catalysed by maleylacetoacetate isomerase: maiA (LP6_2309).
  4-Fumarylacetoacetate => Fumarate + Acetoacetate. Acetoacetate + Fumarate <=> 4-Fumarylacetoacetate + H2O (R01364, EC 3.7.1.2). Catalysed by fumarylacetoacetate (FAA) hydrolase: LP6_2308.
  Acrylamide => Acrylic acid. Acrylic acid + Ammonia <=> Acrylamide + H2O (R05551, EC 3.5.1.4). Catalysed by amidase: amiC (LP6_2881), LP6_2384.
  2-Phenylacetamide => Phenylacetic acid. 2-Phenylacetamide + H2O <=> Phenylacetic acid + Ammonia (R02540, EC 3.5.1.4). Catalysed by amidase: amiC, LP6_2384.
